One subsystem of AGORA2 Erysipelotrichaceae bacterium sp 3 1 53, a genome-scale metabolic model of Erysipelotrichaceae bacterium sp 3 1 53, version 2.01: 8 reactions and 7 genes.

1. acyl-carrier protein synthase, EC 2.7.8.7
   apoprotein + CoA → acyl carrier protein + H+ + adenosine 3,5-bismonophosphate(4-)  (cytosol)
   Genes: 658659.3.peg.1670

2. 2 dehydropantoate 2 reductase, EC 1.1.1.169
   2-Dehydropantoate + H+ + NADPH ⇌ NADP+ + (R)-Pantoate  (cytosol)
   Genes: 658659.3.peg.2974 or 658659.3.peg.4721

3. Pantothenate Kinase, EC 2.7.1.33
   ATP + (R)-Pantothenate → D-4-Phosphopantothenate + ADP + H+  (cytosol)
   Genes: 658659.3.peg.1643

4. Phosphopantothenate-Cysteine Ligase, EC 6.3.2.-, 6.3.2.5
   D-4-Phosphopantothenate + ATP + L-cysteine → N-((R)-4-Phosphopantothenoyl)-L-cysteine + AMP + H+ + Diphosphate  (cytosol)
   Genes: 658659.3.peg.1644

5. Phosphopantothenoylcysteine Decarboxylase, EC 4.1.1.36
   N-((R)-4-Phosphopantothenoyl)-L-cysteine + H+ → CO2 + Pantetheine 4-phosphate  (cytosol)
   Genes: 658659.3.peg.1644

6. Phosphopantetheine Adenylyltransferase (Ec 2.7.7.3)
   ATP + H+ + Pantetheine 4-phosphate → Dephospho-CoA + Diphosphate  (cytosol)
   Genes: 658659.3.peg.1057

7. Dephospho Coenzyme A Kinase, EC 2.7.1.24
   ATP + Dephospho-CoA → ADP + CoA + H+  (cytosol)
   Genes: 658659.3.peg.2887

8. (R)-4-Phosphopantothenate:L-Cysteine Ligase Ec:6.3.2.5
   D-4-Phosphopantothenate + CTP + L-cysteine → N-((R)-4-Phosphopantothenoyl)-L-cysteine + CMP + H+ + Diphosphate  (cytosol)
   Genes: 658659.3.peg.1644

Subsystem: CoA synthesis